Lactobacillus nasuensis JCM 17158 (Tjmoutinho/Lactobacillus): Transport
Organism: Lacticaseibacillus nasuensis JCM 17158
97 reactions and 84 genes.
The model file names no subsystems; reactions are grouped by the subsystem or pathway that their identifiers have in BiGG, VMH, KEGG or MetaCyc, so a group may be only a fragment of its pathway.

reaction | equation | compartment | EC | gene rule | PMID
rxn10118_c: hydrogenase (ubiquinone-8: 2 protons) | 2 H+ [cytosol] + H2 [cytosol] + Ubiquinone-8 [cytosol] => 2 H+ [extracellular] + Ubiquinol-8 [cytosol] | several | 1.18.99.1 | 1291734_._3_._peg_._3011 or 1291734_._3_._peg_._3012 | -
rxn05614_c: L-methionine R-oxide transport via ABC system | H2O [cytosol] + ATP [cytosol] + L-methionine R-oxide [extracellular] => ADP [cytosol] + Phosphate [cytosol] + H+ [cytosol] + L-methionine R-oxide [cytosol] | several | - | (1291734_._3_._peg_._146 or 1291734_._3_._peg_._1847 or 1291734_._3_._peg_._2829) and 1291734_._3_._peg_._1849 | -
rxn10344_c: Lead (Pb+2) ABC transporter | H2O [cytosol] + ATP [cytosol] + Pb [cytosol] => ADP [cytosol] + Phosphate [cytosol] + H+ [cytosol] + Pb [extracellular] | several | - | 1291734_._3_._peg_._732 or 1291734_._3_._peg_._733 | -
rxn05582_c: glycine transport in/out via proton symport | Glycine [extracellular] + H+ [extracellular] <=> Glycine [cytosol] + H+ [cytosol] | several | 2.A.3.1.- | 1291734_._3_._peg_._2972 or 1291734_._3_._peg_._2973 or 1291734_._3_._peg_._3314 | -
rxn05542_c: oligopeptide-transporting ATPase | H2O [cytosol] + ATP [cytosol] + L-alanylglycine [extracellular] => ADP [cytosol] + Phosphate [cytosol] + H+ [cytosol] + L-alanylglycine [cytosol] | several | 3.6.3.23, 3.A.1.5.- | 1291734_._3_._peg_._1893 or 1291734_._3_._peg_._1891 or 1291734_._3_._peg_._1894 or (1291734_._3_._peg_._1889 or 1291734_._3_._peg_._1890) | -
rxn05545_c: Dipeptide transport via ABC system (ala-thr) | H2O [cytosol] + ATP [cytosol] + ala-L-Thr-L [extracellular] => ADP [cytosol] + Phosphate [cytosol] + H+ [cytosol] + ala-L-Thr-L [cytosol] | several | 3.A.1.5.- | 1291734_._3_._peg_._1893 or 1291734_._3_._peg_._1891 or 1291734_._3_._peg_._1894 or (1291734_._3_._peg_._1889 or 1291734_._3_._peg_._1890) | -
rxn05541_c: Dipeptide transport via ABC system (ala-glu) | H2O [cytosol] + ATP [cytosol] + ala-L-glu-L [extracellular] => ADP [cytosol] + Phosphate [cytosol] + H+ [cytosol] + ala-L-glu-L [cytosol] | several | 3.A.1.5.- | 1291734_._3_._peg_._1893 or 1291734_._3_._peg_._1891 or 1291734_._3_._peg_._1894 or (1291734_._3_._peg_._1889 or 1291734_._3_._peg_._1890) | -
rxn05647_c: salicin transport via PEP:Pyr PTS | Phosphoenolpyruvate [cytosol] + Salicin [extracellular] <=> Pyruvate [cytosol] + Salicin-6P [cytosol] | several | - | 1291734_._3_._peg_._1728 and 1291734_._3_._peg_._1728 and 1291734_._3_._peg_._1728 and 1291734_._3_._peg_._1875 | -
rxn05569_c: D-glucosamine transport via PEP:Pyr PTS | Phosphoenolpyruvate [cytosol] + GLUM [extracellular] <=> Pyruvate [cytosol] + D-Glucosamine phosphate [cytosol] | several | - | 1291734_._3_._peg_._1875 | -
rxn05560_c: D-fructose transport via PEP:Pyr PTS | Phosphoenolpyruvate [cytosol] + D-Fructose [extracellular] <=> Pyruvate [cytosol] + D-fructose-1-phosphate [cytosol] | several | - | (1291734_._3_._peg_._2788 or 1291734_._3_._peg_._2789 or 1291734_._3_._peg_._2790) and (1291734_._3_._peg_._2788 or 1291734_._3_._peg_._2789 or 1291734_._3_._peg_._2790) and (1291734_._3_._peg_._2788 or 1291734_._3_._peg_._2789 or 1291734_._3_._peg_._2790) and 1291734_._3_._peg_._1875 | -
rxn05617_c: mannitol transport via PEP:Pyr PTS | Phosphoenolpyruvate [cytosol] + D-Mannitol [extracellular] <=> Pyruvate [cytosol] + D-mannitol-1-phosphate [cytosol] | several | - | 1291734_._3_._peg_._1875 | -
rxn05607_c: maltose transport via PEP:Pyr PTS | Phosphoenolpyruvate [cytosol] + Maltose [extracellular] <=> Pyruvate [cytosol] + maltose-6-phosphate [cytosol] | several | - | 1291734_._3_._peg_._1875 | -
rxn05655_c: sucrose transport via PEP:Pyr PTS | Phosphoenolpyruvate [cytosol] + Sucrose [extracellular] <=> Pyruvate [cytosol] + 6-Phosphosucrose [cytosol] | several | - | 1291734_._3_._peg_._1875 | -
rxn05567_c: Galactitol transport via PEP:Pyr PTS | Phosphoenolpyruvate [cytosol] + Dulcose [extracellular] <=> Pyruvate [cytosol] + Galactitol 1-phosphate [cytosol] | several | - | 1291734_._3_._peg_._1875 and 1291734_._3_._peg_._843 | -
rxn05485_c: N-Acetyl-D-glucosamine transport via PEP:Pyr PTS | Phosphoenolpyruvate [cytosol] + N-Acetyl-D-glucosamine [extracellular] <=> Pyruvate [cytosol] + N-Acetyl-D-glucosamine 6-phosphate [cytosol] | several | - | 1291734_._3_._peg_._1875 | -
rxn05501_c: arbutin transport via PEP:Pyr PTS | Phosphoenolpyruvate [cytosol] + Ursin [extracellular] <=> Pyruvate [cytosol] + Arbutin-6P [cytosol] | several | - | 1291734_._3_._peg_._1728 and 1291734_._3_._peg_._1728 and 1291734_._3_._peg_._1728 and 1291734_._3_._peg_._1875 | -
rxn10184_c: D-sorbitol transport via PEP:Pyr PTS | Phosphoenolpyruvate [cytosol] + Sorbitol [extracellular] <=> Pyruvate [cytosol] + Sorbitol 6-phosphate [cytosol] | several | - | 1291734_._3_._peg_._1875 | -
rxn05610_c: D-mannose transport via PEP:Pyr PTS | Phosphoenolpyruvate [cytosol] + D-Mannose [extracellular] <=> Pyruvate [cytosol] + D-mannose-6-phosphate [cytosol] | several | - | (1291734_._3_._peg_._346 or 1291734_._3_._peg_._347) or (1291734_._3_._peg_._1875 and 1291734_._3_._peg_._343 and 1291734_._3_._peg_._343 and 1291734_._3_._peg_._344) | -
rxn05226_c: D-glucose transport via PEP:Pyr PTS | D-Glucose [extracellular] + Phosphoenolpyruvate [cytosol] <=> Pyruvate [cytosol] + D-glucose-6-phosphate [cytosol] | several | - | 1291734_._3_._peg_._1875 | -
rxn02005_c: trehalose transport via PEP:Pyr PTS | Phosphoenolpyruvate [cytosol] + TRHL [extracellular] <=> Pyruvate [cytosol] + Trehalose 6-phosphate [cytosol] | several | - | 1291734_._3_._peg_._1875 | -
rxn05518_c: cellobiose transport via PEP:Pyr PTS | Phosphoenolpyruvate [cytosol] + CELB [extracellular] <=> Pyruvate [cytosol] + cellobiose 6-phoshate [cytosol] | several | - | (1291734_._3_._peg_._1409 and 1291734_._3_._peg_._89) or 1291734_._3_._peg_._1070 | -
rxn05516_c: Cadmium-translocating P-type ATPase | H2O [cytosol] + ATP [cytosol] + Cd2+ [cytosol] => ADP [cytosol] + Phosphate [cytosol] + H+ [cytosol] + Cd2+ [extracellular] | several | 3.6.3.3, 3.6.3.46, 3.A.3.-.- | 1291734_._3_._peg_._732 or 1291734_._3_._peg_._733 | -
rxn05319_c: H2Ot5 | H2O [cytosol] => H2O [extracellular] | several | - | - | -
rxn05539_c: oligopeptide-transporting ATPase | H2O [cytosol] + ATP [cytosol] + Cys-Gly [extracellular] => ADP [cytosol] + Phosphate [cytosol] + H+ [cytosol] + Cys-Gly [cytosol] | several | 3.6.3.23, 3.A.1.5.- | 1291734_._3_._peg_._1893 or 1291734_._3_._peg_._1891 or 1291734_._3_._peg_._1894 or (1291734_._3_._peg_._1889 or 1291734_._3_._peg_._1890) | -
rxn05555_c: iron (II) transport via ABC system | H2O [cytosol] + ATP [cytosol] + Fe2+ [extracellular] => ADP [cytosol] + Phosphate [cytosol] + H+ [cytosol] + Fe2+ [cytosol] | several | - | 1291734_._3_._peg_._3121 | -
rxn05535_c: oligopeptide-transporting ATPase | H2O [cytosol] + ATP [cytosol] + Gly-Met [extracellular] => ADP [cytosol] + Phosphate [cytosol] + H+ [cytosol] + Gly-Met [cytosol] | several | 3.6.3.23, 3.A.1.5.- | 1291734_._3_._peg_._1893 or 1291734_._3_._peg_._1891 or 1291734_._3_._peg_._1894 or (1291734_._3_._peg_._1889 or 1291734_._3_._peg_._1890) | -
rxn05145_c: phosphate-transporting ATPase | H2O [cytosol] + ATP [cytosol] + Phosphate [extracellular] <=> ADP [cytosol] + 2 Phosphate [cytosol] + H+ [cytosol] | several | 3.6.3.27, 3.A.1.7.-, 7.3.2.1 | (1291734_._3_._peg_._3137 or 1291734_._3_._peg_._3138 or 1291734_._3_._peg_._909) and (1291734_._3_._peg_._910 or 1291734_._3_._peg_._911) and (1291734_._3_._peg_._913 or 1291734_._3_._peg_._914) and 1291734_._3_._peg_._912 | -
rxn05219_c: nonpolar-amino-acid-transporting ATPase | H2O [cytosol] + ATP [cytosol] + L-Methionine [extracellular] => ADP [cytosol] + Phosphate [cytosol] + L-Methionine [cytosol] + H+ [cytosol] | several | 3.6.3.22 | (1291734_._3_._peg_._146 or 1291734_._3_._peg_._1847 or 1291734_._3_._peg_._2829) and 1291734_._3_._peg_._1849 | -
rxn10113_c: cytochrome oxidase bo3 (ubiquinol-8: 2.5 protons) | 0.5 O2 [cytosol] + 2.5 H+ [cytosol] + Ubiquinol-8 [cytosol] => H2O [cytosol] + 2.5 H+ [extracellular] + Ubiquinone-8 [cytosol] | several | - | (1291734_._3_._peg_._3011 or 1291734_._3_._peg_._3012) and 1291734_._3_._peg_._3010 | -
rxn05150_c: zinc transport via ABC system | H2O [cytosol] + ATP [cytosol] + Zn2+ [extracellular] => ADP [cytosol] + Phosphate [cytosol] + Zn2+ [cytosol] + H+ [cytosol] | several | 3.A.1.15.-, 7.2.2.s | 1291734_._3_._peg_._2851 | -
rxn05533_c: oligopeptide-transporting ATPase | H2O [cytosol] + ATP [cytosol] + ala-L-asp-L [extracellular] => ADP [cytosol] + Phosphate [cytosol] + H+ [cytosol] + ala-L-asp-L [cytosol] | several | 3.6.3.23, 3.A.1.5.- | 1291734_._3_._peg_._1893 or 1291734_._3_._peg_._1891 or 1291734_._3_._peg_._1894 or (1291734_._3_._peg_._1889 or 1291734_._3_._peg_._1890) | -
rxn12850_c: Gly-Phe ABC transporters | H2O [cytosol] + ATP [cytosol] + Gly-Phe [extracellular] => ADP [cytosol] + Phosphate [cytosol] + H+ [cytosol] + Gly-Phe [cytosol] | several | 3.A.1.5.- | 1291734_._3_._peg_._1893 or 1291734_._3_._peg_._1891 or 1291734_._3_._peg_._1894 or (1291734_._3_._peg_._1889 or 1291734_._3_._peg_._1890) | -
rxn05649_c: D-serine transport via proton symport | H+ [extracellular] + D-Serine [extracellular] <=> H+ [cytosol] + D-Serine [cytosol] | several | 2.A.3.1.- | 1291734_._3_._peg_._2972 or 1291734_._3_._peg_._2973 or 1291734_._3_._peg_._3314 | -
rxn05307_c: SERt2 | L-Serine [extracellular] + H+ [extracellular] <=> L-Serine [cytosol] + H+ [cytosol] | several | 2.A.42.-.- | 1291734_._3_._peg_._2972 or 1291734_._3_._peg_._2973 or 1291734_._3_._peg_._3314 | -
rxn05183_c: D-methionine transport via ABC system | H2O [cytosol] + ATP [cytosol] + D-Methionine [extracellular] => ADP [cytosol] + Phosphate [cytosol] + H+ [cytosol] + D-Methionine [cytosol] | several | 7.4.2.j | (1291734_._3_._peg_._146 or 1291734_._3_._peg_._1847 or 1291734_._3_._peg_._2829) and 1291734_._3_._peg_._1849 | -
rxn05193_c: Butyro-betaine ABC transport | H2O [cytosol] + ATP [cytosol] + Butyro-betaine [extracellular] => ADP [cytosol] + Phosphate [cytosol] + H+ [cytosol] + Butyro-betaine [cytosol] | several | - | (1291734_._3_._peg_._2272 or 1291734_._3_._peg_._2273 or 1291734_._3_._peg_._2922 or 1291734_._3_._peg_._2923 or 1291734_._3_._peg_._2924) and (1291734_._3_._peg_._2274 or 1291734_._3_._peg_._2922 or 1291734_._3_._peg_._2923 or 1291734_._3_._peg_._2924) and (1291734_._3_._peg_._2275 or 1291734_._3_._peg_._2276 or 1291734_._3_._peg_._2920) | -
rxn12848_c: Gly-Cys ABC transporters | H2O [cytosol] + ATP [cytosol] + Gly-Cys [extracellular] => ADP [cytosol] + Phosphate [cytosol] + H+ [cytosol] + Gly-Cys [cytosol] | several | 3.A.1.5.- | 1291734_._3_._peg_._1893 or 1291734_._3_._peg_._1891 or 1291734_._3_._peg_._1894 or (1291734_._3_._peg_._1889 or 1291734_._3_._peg_._1890) | -
rxn05202_c: Xanthine ion-coupled transport | H+ [extracellular] + XAN [extracellular] <=> H+ [cytosol] + XAN [cytosol] | several | 2.A.40.-.- | 1291734_._3_._peg_._567 | -
rxn05547_c: oligopeptide-transporting ATPase | H2O [cytosol] + ATP [cytosol] + Gly-Gln [extracellular] => ADP [cytosol] + Phosphate [cytosol] + H+ [cytosol] + Gly-Gln [cytosol] | several | 3.6.3.23, 3.A.1.5.- | 1291734_._3_._peg_._1893 or 1291734_._3_._peg_._1891 or 1291734_._3_._peg_._1894 or (1291734_._3_._peg_._1889 or 1291734_._3_._peg_._1890) | -
rxn05682_c: allantoin transport in via proton symport | H+ [extracellular] + Allantoin [extracellular] <=> H+ [cytosol] + Allantoin [cytosol] | several | - | 1291734_._3_._peg_._3150 | -
rxn05645_c: riboflavin transport in via proton symport | H+ [extracellular] + Riboflavin [extracellular] <=> H+ [cytosol] + Riboflavin [cytosol] | several | - | 1291734_._3_._peg_._3108 | -
rxn05608_c: ATP phosphohydrolase (disaccharide-importing) | H2O [cytosol] + ATP [cytosol] + Amylotriose [extracellular] => ADP [cytosol] + Phosphate [cytosol] + H+ [cytosol] + Amylotriose [cytosol] | several | 3.6.3.18 | 1291734_._3_._peg_._2706 or 1291734_._3_._peg_._2707 | -
rxn05494_c: D-alanine transport via proton symport | H+ [extracellular] + D-Alanine [extracellular] <=> H+ [cytosol] + D-Alanine [cytosol] | several | 2.A.3.1.- | (1291734_._3_._peg_._2972 or 1291734_._3_._peg_._2973 or 1291734_._3_._peg_._3314) or (1291734_._3_._peg_._2972 or 1291734_._3_._peg_._2973 or 1291734_._3_._peg_._3314) | -
rxn05527_c: cytosine transport in via proton symport | H+ [extracellular] + Cytosine [extracellular] <=> H+ [cytosol] + Cytosine [cytosol] | several | - | 1291734_._3_._peg_._3150 | -
rxn09657_c: Thiamine transporter | H+ [extracellular] + Thiamin [extracellular] <=> H+ [cytosol] + Thiamin [cytosol] | several | - | 1291734_._3_._peg_._3150 | -
rxn05549_c: monosaccharide-transporting ATPase | H2O [cytosol] + ATP [cytosol] + Thyminose [extracellular] => ADP [cytosol] + Phosphate [cytosol] + H+ [cytosol] + Thyminose [cytosol] | several | 3.6.3.17 | (1291734_._3_._peg_._1017 or 1291734_._3_._peg_._1018 or 1291734_._3_._peg_._1019 or 1291734_._3_._peg_._2881 or 1291734_._3_._peg_._2882 or 1291734_._3_._peg_._2884) and (1291734_._3_._peg_._1020 or 1291734_._3_._peg_._2885 or 1291734_._3_._peg_._2886) and (1291734_._3_._peg_._1021 or 1291734_._3_._peg_._1022 or 1291734_._3_._peg_._2888 or 1291734_._3_._peg_._2889) | -
rxn05170_c: Maltose-ABC transport | H2O [cytosol] + ATP [cytosol] + Maltose [extracellular] => ADP [cytosol] + Phosphate [cytosol] + H+ [cytosol] + Maltose [cytosol] | several | 3.6.3.18, 3.6.3.19, 3.A.1.1.- | 1291734_._3_._peg_._2706 or 1291734_._3_._peg_._2707 | -
rxn05181_c: Glycine betaine transport via ABC system | H2O [cytosol] + ATP [cytosol] + BET [extracellular] => ADP [cytosol] + Phosphate [cytosol] + H+ [cytosol] + BET [cytosol] | several | 3.A.1.12.- | ((1291734_._3_._peg_._2272 or 1291734_._3_._peg_._2273 or 1291734_._3_._peg_._2922 or 1291734_._3_._peg_._2923 or 1291734_._3_._peg_._2924) and (1291734_._3_._peg_._2274 or 1291734_._3_._peg_._2922 or 1291734_._3_._peg_._2923 or 1291734_._3_._peg_._2924) and (1291734_._3_._peg_._2275 or 1291734_._3_._peg_._2276 or 1291734_._3_._peg_._2920)) or (1291734_._3_._peg_._2275 or 1291734_._3_._peg_._2276 or 1291734_._3_._peg_._2920) | -
rxn12851_c: Gly-Try ABC transporters | H2O [cytosol] + ATP [cytosol] + Gly-Tyr [extracellular] => ADP [cytosol] + Phosphate [cytosol] + H+ [cytosol] + Gly-Tyr [cytosol] | several | 3.A.1.5.- | 1291734_._3_._peg_._1893 or 1291734_._3_._peg_._1891 or 1291734_._3_._peg_._1894 or (1291734_._3_._peg_._1889 or 1291734_._3_._peg_._1890) | -
rxn05195_c: ATP phosphohydrolase (ferric-ion-transporting) | H2O [cytosol] + ATP [cytosol] + fe3 [extracellular] => ADP [cytosol] + Phosphate [cytosol] + H+ [cytosol] + fe3 [cytosol] | several | 3.6.3.30, 7.2.2.e | - | -
rxn05209_c: Proton sodium antiport | H+ [cytosol] + Na+ [extracellular] <=> H+ [extracellular] + Na+ [cytosol] | several | - | 1291734_._3_._peg_._1625 | -
rxn05618_c: manganese transport in via proton symport | Mn2+ [extracellular] + H+ [extracellular] => Mn2+ [cytosol] + H+ [cytosol] | several | 2.A.55.-.- | 1291734_._3_._peg_._1394 or 1291734_._3_._peg_._1395 or 1291734_._3_._peg_._310 or 1291734_._3_._peg_._311 | -
rxn10474_c: cobalt transport in/out via permease (no H+) | Co2+ [cytosol] <=> Co2+ [extracellular] | several | - | 1291734_._3_._peg_._2028 | -
rxn05504_c: arsenobetaine transport in via ABC system | H2O [cytosol] + ATP [cytosol] + ARSENOBETAINE [extracellular] => ADP [cytosol] + Phosphate [cytosol] + H+ [cytosol] + ARSENOBETAINE [cytosol] | several | - | (1291734_._3_._peg_._2272 or 1291734_._3_._peg_._2273 or 1291734_._3_._peg_._2922 or 1291734_._3_._peg_._2923 or 1291734_._3_._peg_._2924) and (1291734_._3_._peg_._2274 or 1291734_._3_._peg_._2922 or 1291734_._3_._peg_._2923 or 1291734_._3_._peg_._2924) and (1291734_._3_._peg_._2275 or 1291734_._3_._peg_._2276 or 1291734_._3_._peg_._2920) | -
rxn05613_c: L-methionine S-oxide transport via ABC system | H2O [cytosol] + ATP [cytosol] + L-Methionine S-oxide [extracellular] => ADP [cytosol] + Phosphate [cytosol] + H+ [cytosol] + L-Methionine S-oxide [cytosol] | several | - | (1291734_._3_._peg_._146 or 1291734_._3_._peg_._1847 or 1291734_._3_._peg_._2829) and 1291734_._3_._peg_._1849 | -
rxn10343_c: Mercury (Hg+2) ABC transporter | H2O [cytosol] + ATP [cytosol] + Hg2+ [cytosol] => ADP [cytosol] + Phosphate [cytosol] + H+ [cytosol] + Hg2+ [extracellular] | several | - | 1291734_._3_._peg_._732 or 1291734_._3_._peg_._733 | -
rxn05544_c: oligopeptide-transporting ATPase | H2O [cytosol] + ATP [cytosol] + Ala-Leu [extracellular] => ADP [cytosol] + Phosphate [cytosol] + H+ [cytosol] + Ala-Leu [cytosol] | several | 3.6.3.23, 3.A.1.5.- | 1291734_._3_._peg_._1893 or 1291734_._3_._peg_._1891 or 1291734_._3_._peg_._1894 or (1291734_._3_._peg_._1889 or 1291734_._3_._peg_._1890) | -
rxn05537_c: oligopeptide-transporting ATPase | H2O [cytosol] + ATP [cytosol] + gly-asp-L [extracellular] => ADP [cytosol] + Phosphate [cytosol] + H+ [cytosol] + gly-asp-L [cytosol] | several | 3.6.3.23 | 1291734_._3_._peg_._1893 or 1291734_._3_._peg_._1891 or 1291734_._3_._peg_._1894 or (1291734_._3_._peg_._1889 or 1291734_._3_._peg_._1890) | -
rxn10806_c: cytochrome oxidase bd (menaquinol-8: 2 protons) | 0.5 O2 [cytosol] + 2 H+ [cytosol] + Menaquinol 8 [cytosol] => H2O [cytosol] + 2 H+ [extracellular] + Menaquinone 8 [cytosol] | several | - | (1291734_._3_._peg_._3011 or 1291734_._3_._peg_._3012) or 1291734_._3_._peg_._3010 | -
rxn05201_c: Hypoxanthine ion-coupled transport | H+ [extracellular] + HYXN [extracellular] <=> H+ [cytosol] + HYXN [cytosol] | several | - | 1291734_._3_._peg_._2542 or 1291734_._3_._peg_._810 | -
rxn05192_c: Crotono-betaine ABC transport | H2O [cytosol] + ATP [cytosol] + crotonobetaine [extracellular] => ADP [cytosol] + Phosphate [cytosol] + H+ [cytosol] + crotonobetaine [cytosol] | several | - | (1291734_._3_._peg_._2272 or 1291734_._3_._peg_._2273 or 1291734_._3_._peg_._2922 or 1291734_._3_._peg_._2923 or 1291734_._3_._peg_._2924) and (1291734_._3_._peg_._2274 or 1291734_._3_._peg_._2922 or 1291734_._3_._peg_._2923 or 1291734_._3_._peg_._2924) and (1291734_._3_._peg_._2275 or 1291734_._3_._peg_._2276 or 1291734_._3_._peg_._2920) | -
rxn05538_c: Dipeptide transport via ABC system (gly-pro-L) | H2O [cytosol] + ATP [cytosol] + gly-pro-L [extracellular] => ADP [cytosol] + Phosphate [cytosol] + H+ [cytosol] + gly-pro-L [cytosol] | several | 3.A.1.5.- | 1291734_._3_._peg_._1893 or 1291734_._3_._peg_._1891 or 1291734_._3_._peg_._1894 or (1291734_._3_._peg_._1889 or 1291734_._3_._peg_._1890) | -
rxn10174_c: maltohexaose transport via ABC system | H2O [cytosol] + ATP [cytosol] + Maltohexaose [extracellular] => ADP [cytosol] + Phosphate [cytosol] + H+ [cytosol] + Maltohexaose [cytosol] | several | - | 1291734_._3_._peg_._2706 or 1291734_._3_._peg_._2707 | -
rxn12849_c: Gly-Leu ABC transporters | H2O [cytosol] + ATP [cytosol] + Gly-Leu [extracellular] => ADP [cytosol] + Phosphate [cytosol] + H+ [cytosol] + Gly-Leu [cytosol] | several | 3.A.1.5.- | 1291734_._3_._peg_._1893 or 1291734_._3_._peg_._1891 or 1291734_._3_._peg_._1894 or (1291734_._3_._peg_._1889 or 1291734_._3_._peg_._1890) | -
rxn05149_c: ABC-type manganese permease complex | H2O [cytosol] + ATP [cytosol] + Mn2+ [extracellular] => ADP [cytosol] + Phosphate [cytosol] + Mn2+ [cytosol] + H+ [cytosol] | several | 3.6.3.35, 3.A.1.15.-, 7.2.2.c | (1291734_._3_._peg_._2519 or 1291734_._3_._peg_._2520) and (1291734_._3_._peg_._2521 or 1291734_._3_._peg_._2522) and 1291734_._3_._peg_._2518 | -
rxn05468_c: O2 transport via diffusion | O2 [extracellular] <=> O2 [cytosol] | several | - | - | -
rxn05534_c: Dipeptide transport via ABC system (gly-glu) | H2O [cytosol] + ATP [cytosol] + gly-glu-L [extracellular] => ADP [cytosol] + Phosphate [cytosol] + H+ [cytosol] + gly-glu-L [cytosol] | several | - | 1291734_._3_._peg_._1893 or 1291734_._3_._peg_._1891 or 1291734_._3_._peg_._1894 or (1291734_._3_._peg_._1889 or 1291734_._3_._peg_._1890) | -
rxn05540_c: oligopeptide-transporting ATPase | H2O [cytosol] + ATP [cytosol] + Ala-Gln [extracellular] => ADP [cytosol] + Phosphate [cytosol] + H+ [cytosol] + Ala-Gln [cytosol] | several | 3.6.3.23, 3.A.1.5.- | 1291734_._3_._peg_._1893 or 1291734_._3_._peg_._1891 or 1291734_._3_._peg_._1894 or (1291734_._3_._peg_._1889 or 1291734_._3_._peg_._1890) | -
rxn05197_c: Uracil permease | H+ [extracellular] + Uracil [extracellular] <=> H+ [cytosol] + Uracil [cytosol] | several | 2.A.40.-.- | 1291734_._3_._peg_._3150 or 1291734_._3_._peg_._445 | -
rxn05155_c: ATP phosphohydrolase (polar-amino-acid-importing) | H2O [cytosol] + ATP [cytosol] + L-Glutamine [extracellular] => ADP [cytosol] + Phosphate [cytosol] + L-Glutamine [cytosol] + H+ [cytosol] | several | 3.6.3.21, 7.4.2.1 | 1291734_._3_._peg_._1664 or 1291734_._3_._peg_._88 | -
rxn05536_c: Dipeptide transport via ABC system (met-ala) | H2O [cytosol] + ATP [cytosol] + met-L-ala-L [extracellular] => ADP [cytosol] + Phosphate [cytosol] + H+ [cytosol] + met-L-ala-L [cytosol] | several | 3.A.1.5.- | 1291734_._3_._peg_._1893 or 1291734_._3_._peg_._1891 or 1291734_._3_._peg_._1894 or (1291734_._3_._peg_._1889 or 1291734_._3_._peg_._1890) | -
rxn05546_c: Dipeptide transport via ABC system (gly-asn) | H2O [cytosol] + ATP [cytosol] + gly-asn-L [extracellular] => ADP [cytosol] + Phosphate [cytosol] + H+ [cytosol] + gly-asn-L [cytosol] | several | 3.A.1.5.- | 1291734_._3_._peg_._1893 or 1291734_._3_._peg_._1891 or 1291734_._3_._peg_._1894 or (1291734_._3_._peg_._1889 or 1291734_._3_._peg_._1890) | -
rxn05206_c: Potassium uptake | K+ [extracellular] <=> K+ [cytosol] | several | 1.A.1.-.- | 1291734_._3_._peg_._1221 | -
rxn05543_c: oligopeptide-transporting ATPase | H2O [cytosol] + ATP [cytosol] + Ala-His [extracellular] => ADP [cytosol] + Phosphate [cytosol] + H+ [cytosol] + Ala-His [cytosol] | several | 3.6.3.23, 3.A.1.5.- | 1291734_._3_._peg_._1893 or 1291734_._3_._peg_._1891 or 1291734_._3_._peg_._1894 or (1291734_._3_._peg_._1889 or 1291734_._3_._peg_._1890) | -
rxn05467_c: CO2 transporter via diffusion | CO2 [extracellular] <=> CO2 [cytosol] | several | - | - | -
rxn05175_c: spermidine transport via ABC system | H2O [cytosol] + ATP [cytosol] + Spermidine [extracellular] => ADP [cytosol] + Phosphate [cytosol] + H+ [cytosol] + Spermidine [cytosol] | several | 3.6.3.31 | - | -
rxn05244_c: Branched chain amino acid:H+ symporter (Isoleucine) | H+ [extracellular] + L-Isoleucine [extracellular] => H+ [cytosol] + L-Isoleucine [cytosol] | several | - | - | -
rxn05303_c: ARGt2 | L-Arginine [extracellular] + H+ [extracellular] => L-Arginine [cytosol] + H+ [cytosol] | several | - | - | -
rxn10473_c: chlorideion transport out via diffusion | Cl- [extracellular] => Cl- [cytosol] | several | - | - | -
rxn10145_c: M-diaminopimelic acid ABC transport | H2O [cytosol] + ATP [cytosol] + meso-2,6-Diaminopimelate [extracellular] => ADP [cytosol] + Phosphate [cytosol] + H+ [cytosol] + meso-2,6-Diaminopimelate [cytosol] | several | 7.4.2.- | - | -
rxn05255_c: folate transport via proton simport | H+ [extracellular] + Folate [extracellular] => H+ [cytosol] + Folate [cytosol] | several | - | - | -
rxn10161_c: Octadecanoate transport via proton symport | H+ [extracellular] + ocdca [extracellular] => H+ [cytosol] + ocdca [cytosol] | several | - | - | -
rxn05514_c: calcium transport in/out via proton antiporter | Ca2+ [extracellular] + H+ [cytosol] => Ca2+ [cytosol] + H+ [extracellular] | several | 2.A.19.-.- | - | -
rxn10181_c: NMN permease | Nicotinamide ribonucleotide [extracellular] => Nicotinamide ribonucleotide [cytosol] | several | - | - | -
rxn10180_c: Pantothenate sodium symporter | PAN [extracellular] + Na+ [extracellular] => PAN [cytosol] + Na+ [cytosol] | several | - | - | -
rxn05148_c: Heme transport via ABC system | H2O [cytosol] + ATP [cytosol] + Heme [extracellular] => ADP [cytosol] + Phosphate [cytosol] + Heme [cytosol] + H+ [cytosol] | several | - | - | -
rxn05651_c: sulfate transport in via proton symport | Sulfate [extracellular] + H+ [extracellular] => Sulfate [cytosol] + H+ [cytosol] | several | 2.A.53.-.- | - | -
rxn05663_c: L-tryptophan transport in via proton symport | L-Tryptophan [extracellular] + H+ [extracellular] => L-Tryptophan [cytosol] + H+ [cytosol] | several | 2.A.3.1.- | - | -
rxn05669_c: L-valine transport in via proton symport | H+ [extracellular] + L-Valine [extracellular] => H+ [cytosol] + L-Valine [cytosol] | several | - | - | -
rxn09674_c: L-lysine reversible transport via proton symport | L-Lysine [extracellular] + H+ [extracellular] => L-Lysine [cytosol] + H+ [cytosol] | several | - | - | -
rxn12664_c: Menaquinone transport | Menaquinone 7 [extracellular] => Menaquinone 7 [cytosol] | several | - | - | -
rxn10481_c: Copper transport via ABC system | H2O [cytosol] + ATP [cytosol] + Cu2+ [extracellular] => ADP [cytosol] + Phosphate [cytosol] + Cu2+ [cytosol] + H+ [cytosol] | several | - | 1291734_._3_._peg_._732 or 1291734_._3_._peg_._733 | -
rxn05528_c: Copper-transporting ATPase | H2O [cytosol] + ATP [cytosol] + Cu2+ [cytosol] => ADP [cytosol] + Phosphate [cytosol] + Cu2+ [extracellular] + H+ [cytosol] | several | 3.6.3.-, 3.6.3.4, 3.A.3.-.- | 1291734_._3_._peg_._732 or 1291734_._3_._peg_._733 | -
rxn10571_c: Mg2+-importing ATPase | H2O [cytosol] + ATP [cytosol] + Mg [extracellular] => ADP [cytosol] + Phosphate [cytosol] + H+ [cytosol] + Mg [cytosol] | several | 3.6.3.2, 7.2.2.m | - | -
rxn05616_c: magnesium transport in/out via permease (no H+) | Mg [cytosol] <=> Mg [extracellular] | several | 1.A.35.-.- | 1291734_._3_._peg_._2028 | -
rxn05160_c: monosaccharide-transporting ATPase | H2O [cytosol] + ATP [cytosol] + D-Ribose [extracellular] => ADP [cytosol] + Phosphate [cytosol] + H+ [cytosol] + D-Ribose [cytosol] | several | 3.6.3.17 | (1291734_._3_._peg_._1017 or 1291734_._3_._peg_._1018 or 1291734_._3_._peg_._1019 or 1291734_._3_._peg_._2881 or 1291734_._3_._peg_._2882 or 1291734_._3_._peg_._2884) and (1291734_._3_._peg_._1020 or 1291734_._3_._peg_._2885 or 1291734_._3_._peg_._2886) and (1291734_._3_._peg_._1021 or 1291734_._3_._peg_._1022 or 1291734_._3_._peg_._2888 or 1291734_._3_._peg_._2889) | -
rxn05644_c: D-ribose transport out via ABC system | H2O [cytosol] + ATP [cytosol] + D-Ribose [cytosol] => ADP [cytosol] + Phosphate [cytosol] + H+ [cytosol] + D-Ribose [extracellular] | several | 3.A.1.2.- | (1291734_._3_._peg_._1017 or 1291734_._3_._peg_._1018 or 1291734_._3_._peg_._1019 or 1291734_._3_._peg_._2881 or 1291734_._3_._peg_._2882 or 1291734_._3_._peg_._2884) and (1291734_._3_._peg_._1020 or 1291734_._3_._peg_._2885 or 1291734_._3_._peg_._2886) and (1291734_._3_._peg_._1021 or 1291734_._3_._peg_._1022 or 1291734_._3_._peg_._2888 or 1291734_._3_._peg_._2889) | -

Genes: 1291734_._3_._peg_._3011, 1291734_._3_._peg_._3012, 1291734_._3_._peg_._146, 1291734_._3_._peg_._1847, 1291734_._3_._peg_._2829, 1291734_._3_._peg_._1849, 1291734_._3_._peg_._732, 1291734_._3_._peg_._733, 1291734_._3_._peg_._2972, 1291734_._3_._peg_._2973, 1291734_._3_._peg_._3314, 1291734_._3_._peg_._1893, 1291734_._3_._peg_._1891, 1291734_._3_._peg_._1894, 1291734_._3_._peg_._1889, 1291734_._3_._peg_._1890, 1291734_._3_._peg_._1728, 1291734_._3_._peg_._1875, 1291734_._3_._peg_._2788, 1291734_._3_._peg_._2789, 1291734_._3_._peg_._2790, 1291734_._3_._peg_._3121, 1291734_._3_._peg_._3137, 1291734_._3_._peg_._3138, 1291734_._3_._peg_._909, 1291734_._3_._peg_._910, 1291734_._3_._peg_._911, 1291734_._3_._peg_._913, 1291734_._3_._peg_._914, 1291734_._3_._peg_._912, 1291734_._3_._peg_._3010, 1291734_._3_._peg_._2851, 1291734_._3_._peg_._843, 1291734_._3_._peg_._2272, 1291734_._3_._peg_._2273, 1291734_._3_._peg_._2922, 1291734_._3_._peg_._2923, 1291734_._3_._peg_._2924, 1291734_._3_._peg_._2274, 1291734_._3_._peg_._2275, 1291734_._3_._peg_._2276, 1291734_._3_._peg_._2920, 1291734_._3_._peg_._567, 1291734_._3_._peg_._3150, 1291734_._3_._peg_._3108, 1291734_._3_._peg_._2706, 1291734_._3_._peg_._2707, 1291734_._3_._peg_._346, 1291734_._3_._peg_._347, 1291734_._3_._peg_._343, 1291734_._3_._peg_._344, 1291734_._3_._peg_._1017, 1291734_._3_._peg_._1018, 1291734_._3_._peg_._1019, 1291734_._3_._peg_._2881, 1291734_._3_._peg_._2882, 1291734_._3_._peg_._2884, 1291734_._3_._peg_._1020, 1291734_._3_._peg_._2885, 1291734_._3_._peg_._2886, 1291734_._3_._peg_._1021, 1291734_._3_._peg_._1022, 1291734_._3_._peg_._2888, 1291734_._3_._peg_._2889, 1291734_._3_._peg_._1625, 1291734_._3_._peg_._1394, 1291734_._3_._peg_._1395, 1291734_._3_._peg_._310, 1291734_._3_._peg_._311, 1291734_._3_._peg_._2028, 1291734_._3_._peg_._2542, 1291734_._3_._peg_._810, 1291734_._3_._peg_._2519, 1291734_._3_._peg_._2520, 1291734_._3_._peg_._2521, 1291734_._3_._peg_._2522, 1291734_._3_._peg_._2518, 1291734_._3_._peg_._445, 1291734_._3_._peg_._1664, 1291734_._3_._peg_._88, 1291734_._3_._peg_._1221, 1291734_._3_._peg_._1409, 1291734_._3_._peg_._89, 1291734_._3_._peg_._1070